One subsystem of Nitrosococcus_oceani_ATCC_19707_SEED_model (yw595/SEED), a genome-scale metabolic model of Nitrosococcus oceani ATCC 19707: 6 reactions and 5 genes.

reaction | equation | compartment | EC | gene rule | PMID
ATP:glycerol 3-phosphotransferase | ATP + Glycerol <=> ADP + Glycerol-3-phosphate | cytosol | 2.7.1.30 | peg.2685 | -
sn-Glycerol-3-phosphate:(acceptor) 2-oxidoreductase | FAD + Glycerol-3-phosphate <=> Glycerone-phosphate + FADH2 | cytosol | 1.1.99.5 | peg.2614 | -
sn-Glycerol-3-phosphate:NADP+ 2-oxidoreductase | NADP + Glycerol-3-phosphate <=> NADPH + H+ + Glycerone-phosphate | cytosol | 1.1.1.94 | peg.112 | -
sn-Glycerol-3-phosphate:NAD+ 2-oxidoreductase | NAD + Glycerol-3-phosphate <=> NADH + H+ + Glycerone-phosphate | cytosol | 1.1.1.8 | peg.112 | -
sn-Glycero-3-phosphoethanolamine glycerophosphohydrolase | H2O + Glycerophosphoethanolamine <=> Glycerol-3-phosphate + Aminoethanol | cytosol | 3.1.4.46 | (peg.2648) or (peg.294) | -
sn-Glycero-3-phosphocholine glycerophosphohydrolase | H2O + Glycerophosphocholine <=> Glycerol-3-phosphate + Choline | cytosol | 3.1.4.46 | (peg.2648) or (peg.294) | -

Genes: peg.2614, peg.2685, peg.2648, peg.294, peg.112

Subsystem: Glycerol and Glycerol-3-phosphate Uptake and Utilization